gluconeogenesis I in an organism or community that the file does not name
Subsystem of GCA_025148125.1 (dienerlab/2026_strain_course), a genome-scale metabolic model of an organism or community that the file does not name. It holds 22 reactions and 13 genes.

1. (S)-malate:NAD+ oxidoreductase (decarboxylating), EC 1.1.1.38
   NAD + L-Malate → CO2 + Pyruvate + NADH  (cytosol)
   Genes: CP102267_1_893

2. ATP:pyruvate,water phosphotransferase, EC 2.7.9.2
   H2O + Pyruvate + ATP → Phosphate + 3 H+ + AMP + Phosphoenolpyruvate  (cytosol)

3. ATP:oxaloacetate carboxy-lyase (transphosphorylating;phosphoenolpyruvate-forming), EC 4.1.1.49
   ATP + Oxaloacetate ⇌ CO2 + ADP + Phosphoenolpyruvate  (cytosol)
   Genes: CP102267_1_2691

4. 2-phospho-D-glycerate hydro-lyase (phosphoenolpyruvate-forming), EC 4.2.1.11
   2-Phospho-D-glycerate ⇌ H2O + Phosphoenolpyruvate  (cytosol)
   Genes: CP102267_1_1180 or CP102267_1_1818

5. (S)-Malate:NADP+ oxidoreductase(oxaloacetate-decarboxylating), EC 1.1.1.40
   NADP + L-Malate → CO2 + Pyruvate + NADPH  (cytosol)
   Genes: CP102267_1_893

6. oxaloacetate carboxy-lyase (pyruvate-forming), EC 1.1.1.40
   H+ + Oxaloacetate → CO2 + Pyruvate  (cytosol)
   Genes: CP102267_1_1575 or CP102267_1_1576 or CP102267_1_893

7. D-Fructose-1,6-bisphosphate 1-phosphohydrolase, EC 3.1.3.11
   H2O + D-fructose-1,6-bisphosphate → Phosphate + D-fructose-6-phosphate  (cytosol)
   Genes: CP102267_1_932

8. D-glucose-6-phosphate aldose-ketose-isomerase, EC 5.3.1.9
   D-glucose-6-phosphate ⇌ D-fructose-6-phosphate  (cytosol)
   Genes: CP102267_1_3756

9. beta-D-Glucose 6-phosphate ketol-isomerase, EC 5.3.1.9
   beta-D-Glucose 6-phosphate ⇌ D-fructose-6-phosphate  (cytosol)
   Genes: CP102267_1_3756

10. D-fructose-1,6-bisphosphate D-glyceraldehyde-3-phosphate-lyase (glycerone-phosphate-forming), EC 4.1.2.13
   D-fructose-1,6-bisphosphate ⇌ Glycerone-phosphate + Glyceraldehyde3-phosphate  (cytosol)
   Genes: CP102267_1_868

11. D-glyceraldehyde-3-phosphate aldose-ketose-isomerase, EC 5.3.1.1
   Glyceraldehyde3-phosphate ⇌ Glycerone-phosphate  (cytosol)
   Genes: CP102267_1_2731

12. Sedoheptulose 1,7-bisphosphate D-glyceraldehyde-3-phosphate-lyase, EC 4.1.2.13
   Sedoheptulose 1,7-bisphosphate ⇌ Glycerone-phosphate + D-Erythrose4-phosphate  (cytosol)
   Genes: CP102267_1_868

13. D-Fructose 1-phosphate D-glyceraldehyde-3-phosphate-lyase, EC 4.1.2.13
   D-fructose-1-phosphate ⇌ Glycerone-phosphate + D-Glyceraldehyde  (cytosol)
   Genes: CP102267_1_868

14. beta-D-fructose-1,6-bisphosphate D-glyceraldehyde-3-phosphate-lyase (glycerone-phosphate-forming), EC 4.1.2.13
   1,6-di-O-phosphonato-beta-D-fructofuranose ⇌ Glycerone-phosphate + Glyceraldehyde3-phosphate  (cytosol)
   Genes: CP102267_1_868

15. D-Glyceraldehyde-3-phosphate:NAD+ oxidoreductase(phosphorylating), EC 1.2.1.12
   Phosphate + NAD + Glyceraldehyde3-phosphate ⇌ H+ + NADH + 1,3-Bisphospho-D-glycerate  (cytosol)
   Genes: CP102267_1_2733

16. ATP:3-phospho-D-glycerate 1-phosphotransferase, EC 2.7.2.3
   ATP + 3-Phosphoglycerate ⇌ ADP + 1,3-Bisphospho-D-glycerate  (cytosol)
   Genes: CP102267_1_2732

17. 2-Phospho-D-glycerate 2,3-phosphomutase, EC 5.4.2.12
   2-Phospho-D-glycerate ⇌ 3-Phosphoglycerate  (cytosol)
   Genes: CP102267_1_2724

18. alpha-D-Glucose 6-phosphate ketol-isomerase, EC 5.3.1.9
   D-glucose-6-phosphate ⇌ beta-D-Glucose 6-phosphate  (cytosol)
   Genes: CP102267_1_3756

19. 3-Phospho-D-erythronate hydro-lyase, EC 4.2.1.11
   3-Phospho-D-erythronate ⇌ H2O + Phosphoenol-4-deoxy-3-tetrulosonate  (cytosol)
   Genes: CP102267_1_1180 or CP102267_1_1818

20. alpha-D-Glucose 6-phosphate ketol-isomerase, EC 5.3.1.9
   6-O-phosphonato-alpha-D-glucopyranose ⇌ 6-O-phosphonato-beta-D-fructofuranose  (cytosol)
   Genes: CP102267_1_3756

21. beta-D-Fructose 1,6-bisphosphate 1-phosphohydrolase, EC 3.1.3.11
   H2O + 1,6-di-O-phosphonato-beta-D-fructofuranose → Phosphate + 6-O-phosphonato-beta-D-fructofuranose  (cytosol)
   Genes: CP102267_1_932

22. Fructose-bisphosphatase, EC 3.1.3.11
   H2O + 1,6-di-O-phosphonato-beta-D-fructofuranose → Phosphate + D-fructose-6-phosphate  (cytosol)
   Genes: CP102267_1_932